One subsystem of 1134454.3 (emmamglass/PATHGENN), a genome-scale metabolic model of Cutibacterium acnes HL096PA1: 5 reactions and 6 genes.
The model file names no subsystems; reactions are grouped by the subsystem or pathway that their identifiers have in BiGG, VMH, KEGG or MetaCyc, so a group may be only a fragment of its pathway.
Gene identifiers with a prefix, such as wei:EQG49_11970, appear to be sequence matches in KEGG and can belong to other species.

reaction | equation | compartment | EC | gene rule | PMID
Trichloroethanol:NAD+ oxidoreductase | Chloral hydrate + NADH + H+ ⇌ Trichloroethanol + H2O + NAD | cytosol | 1.1.1.1 | wei:EQG49_11970 or msg:MSMEI_6651 or reh:H16_B1699 or kra:Krad_2224 or pac:PPA0539 | -
R09415 | 6-[2,3-Dihydroxy-1-(hydroxymethyl)propyl]-1,2-dihydro-7-hydroxy-9-methoxy-cyclopenta[c][1]benzopyran-3,4-dione → 2 H+ + alpha-(1,2-Dihydroxyethyl)-1,2,3,4-tetrahydro-7-hydroxy-9-methoxy-3,4-dioxocyclopenta[c][1]benzopyran-6-acetaldehyde | cytosol | - | mbj:KQ51_00727 | -
R09413 | alpha-(1,2-Dihydroxyethyl)-1,2,3,4-tetrahydro-7-hydroxy-9-methoxy-3,4-dioxocyclopenta[c][1]benzopyran-6-acetaldehyde → 2 H+ + Aflatoxin B1 dialdehyde | cytosol | - | mbj:KQ51_00727 | -
R09414 | 6-[2,3-Dihydroxy-1-(hydroxymethyl)propyl]-1,2-dihydro-7-hydroxy-9-methoxy-cyclopenta[c][1]benzopyran-3,4-dione → 2 H+ + 1,2,3,4-Tetrahydro-alpha,7-dihydroxy-beta-(hydroxymethyl)-9-methoxy-3,4-dioxocyclopenta[c][1]benzopyran-6-propanal | cytosol | - | mbj:KQ51_00727 | -
R09412 | 1,2,3,4-Tetrahydro-alpha,7-dihydroxy-beta-(hydroxymethyl)-9-methoxy-3,4-dioxocyclopenta[c][1]benzopyran-6-propanal → Aflatoxin B1 dialdehyde + 2 H+ | cytosol | - | mbj:KQ51_00727 | -

Subsystem: Metabolism of xenobiotics by cytochrome P450